One subsystem of KBase model GCF_000512205.2, a genome-scale metabolic model of Sphingomonas sanxanigenens DSM 19645 = NX02: 5 reactions and 6 genes.
The model file names no subsystems; reactions are grouped by the subsystem or pathway that their identifiers have in BiGG, VMH, KEGG or MetaCyc, so a group may be only a fragment of its pathway.

- 2-Oxo-6-aminocaproate → H2O + H+ + delta1-Piperideine-2-carboxylate in the cytosol. 6-Amino-2-oxohexanoate cyclation, no gene assigned.
- NADP + L-Pipecolate ⇌ NADPH + 2 H+ + delta1-Piperideine-2-carboxylate in the cytosol. L-Pipecolate:NADP+ 2-oxidoreductase (EC 1.5.1.1, 1.5.1.21), encoded by NX02_RS14165.
- NAD + L-Pipecolate ⇌ NADH + 2 H+ + delta1-Piperideine-2-carboxylate in the cytosol. L-Pipecolate:NAD+ 2-oxidoreductase (EC 1.5.1.1, 1.5.1.21), encoded by NX02_RS14165.
- NADH + H+ + Crotonyl-CoA → NAD + Butyryl-CoA in the cytosol. Butanoyl-CoA:(acceptor) 2,3-oxidoreductase (EC 1.3.1.44, 1.3.8.1), encoded by (NX02_RS14095 and NX02_RS16325) or (NX02_RS27200 and NX02_RS05900).
- H2O + NAD + Saccharopine ⇌ NADH + L-Glutamate + H+ + 2-Aminoadipate 6-semialdehyde in the cytosol. N6-(L-1,3-Dicarboxypropyl)-L-lysine:NAD+ oxidoreductase (EC 1.5.1.9), encoded by NX02_RS05595.

Subsystem: Lysine degradation